One subsystem of KBase model GCF_000982715.1, a genome-scale metabolic model of Rhodococcus aetherivorans: 67 reactions and 76 genes.
The model file names no subsystems; reactions are grouped by the subsystem or pathway that their identifiers have in BiGG, VMH, KEGG or MetaCyc, so a group may be only a fragment of its pathway.

1. L-methionine R-oxide transport via ABC system
   H2O [cytosol] + ATP [cytosol] + L-methionine R-oxide [extracellular space] → ADP [cytosol] + Phosphate [cytosol] + H+ [cytosol] + L-methionine R-oxide [cytosol]
   Genes: AAT18_RS25795 and AAT18_RS25805

2. Lead (Pb+2) ABC transporter
   H2O [cytosol] + ATP [cytosol] + Pb [cytosol] → ADP [cytosol] + Phosphate [cytosol] + H+ [cytosol] + Pb [extracellular space]
   Genes: AAT18_RS05075 and AAT18_RS23195 and AAT18_RS12955 and AAT18_RS01865

3. oligopeptide-transporting ATPase, EC 3.6.3.23, 3.A.1.5.-
   H2O [cytosol] + ATP [cytosol] + L-alanylglycine [extracellular space] → ADP [cytosol] + Phosphate [cytosol] + H+ [cytosol] + L-alanylglycine [cytosol]
   Genes: (AAT18_RS22050 and AAT18_RS21340) or AAT18_RS21345 or (AAT18_RS21370 and AAT18_RS21365) or (AAT18_RS21360 and AAT18_RS12470)

4. Dipeptide transport via ABC system (ala-thr), EC 3.A.1.5.-
   H2O [cytosol] + ATP [cytosol] + ala-L-Thr-L [extracellular space] → ADP [cytosol] + Phosphate [cytosol] + H+ [cytosol] + ala-L-Thr-L [cytosol]
   Genes: (AAT18_RS22050 and AAT18_RS21340) or AAT18_RS21345 or (AAT18_RS21370 and AAT18_RS21365) or (AAT18_RS21360 and AAT18_RS12470)

5. phosphate ABC transporter permease protein
   PPi [cytosol] + H+ [cytosol] → PPi [extracellular space] + H+ [extracellular space]
   Genes: AAT18_RS19070

6. Dipeptide transport via ABC system (ala-glu), EC 3.A.1.5.-
   H2O [cytosol] + ATP [cytosol] + ala-L-glu-L [extracellular space] → ADP [cytosol] + Phosphate [cytosol] + H+ [cytosol] + ala-L-glu-L [cytosol]
   Genes: (AAT18_RS22050 and AAT18_RS21340) or AAT18_RS21345 or (AAT18_RS21370 and AAT18_RS21365) or (AAT18_RS21360 and AAT18_RS12470)

7. salicin transport via PEP:Pyr PTS
   Phosphoenolpyruvate [cytosol] + Salicin [extracellular space] ⇌ Pyruvate [cytosol] + Salicin-6P [cytosol]
   Genes: AAT18_RS11970

8. oligopeptide-transporting ATPase, EC 3.6.3.23, 3.A.1.5.-
   H2O [cytosol] + ATP [cytosol] + Cys-Gly [extracellular space] → ADP [cytosol] + Phosphate [cytosol] + H+ [cytosol] + Cys-Gly [cytosol]
   Genes: (AAT18_RS22050 and AAT18_RS21340) or AAT18_RS21345 or (AAT18_RS21370 and AAT18_RS21365) or (AAT18_RS21360 and AAT18_RS12470)

9. Ammonia transport via diffusion
   NH3 [extracellular space] ⇌ NH3 [cytosol]
   Genes: AAT18_RS11315 and AAT18_RS02265 and AAT18_RS10955

10. hexanesulfonate transport via ABC system
   H2O [cytosol] + ATP [cytosol] + hexanesulfonate [extracellular space] → ADP [cytosol] + Phosphate [cytosol] + H+ [cytosol] + hexanesulfonate [cytosol]
   Genes: AAT18_RS25350 and AAT18_RS02065 and AAT18_RS25340

11. oligopeptide-transporting ATPase, EC 3.6.3.23, 3.A.1.5.-
   H2O [cytosol] + ATP [cytosol] + Gly-Met [extracellular space] → ADP [cytosol] + Phosphate [cytosol] + H+ [cytosol] + Gly-Met [cytosol]
   Genes: (AAT18_RS22050 and AAT18_RS21340) or AAT18_RS21345 or (AAT18_RS21370 and AAT18_RS21365) or (AAT18_RS21360 and AAT18_RS12470)

12. Proline-specific permease
   H+ [extracellular space] + GABA [extracellular space] ⇌ H+ [cytosol] + GABA [cytosol]
   Genes: AAT18_RS12620

13. cytochrome oxidase bo3 (ubiquinol-8: 2.5 protons)
   0.5 O2 [cytosol] + 2.5 H+ [cytosol] + Ubiquinol-8 [cytosol] → H2O [cytosol] + 2.5 H+ [extracellular space] + Ubiquinone-8 [cytosol]
   Genes: (AAT18_RS05210 and AAT18_RS05205) or AAT18_RS17600 or (AAT18_RS15515 and AAT18_RS15510) or (AAT18_RS05215 and AAT18_RS05220)

14. oligopeptide-transporting ATPase, EC 3.6.3.23, 3.A.1.5.-
   H2O [cytosol] + ATP [cytosol] + ala-L-asp-L [extracellular space] → ADP [cytosol] + Phosphate [cytosol] + H+ [cytosol] + ala-L-asp-L [cytosol]
   Genes: (AAT18_RS22050 and AAT18_RS21340) or AAT18_RS21345 or (AAT18_RS21370 and AAT18_RS21365) or (AAT18_RS21360 and AAT18_RS12470)

15. Gly-Phe ABC transporters, EC 3.A.1.5.-
   H2O [cytosol] + ATP [cytosol] + Gly-Phe [extracellular space] → ADP [cytosol] + Phosphate [cytosol] + H+ [cytosol] + Gly-Phe [cytosol]
   Genes: (AAT18_RS22050 and AAT18_RS21340) or AAT18_RS21345 or (AAT18_RS21370 and AAT18_RS21365) or (AAT18_RS21360 and AAT18_RS12470)

16. Gly-Cys ABC transporters, EC 3.A.1.5.-
   H2O [cytosol] + ATP [cytosol] + Gly-Cys [extracellular space] → ADP [cytosol] + Phosphate [cytosol] + H+ [cytosol] + Gly-Cys [cytosol]
   Genes: (AAT18_RS22050 and AAT18_RS21340) or AAT18_RS21345 or (AAT18_RS21370 and AAT18_RS21365) or (AAT18_RS21360 and AAT18_RS12470)

17. oligopeptide-transporting ATPase, EC 3.6.3.23, 3.A.1.5.-
   H2O [cytosol] + ATP [cytosol] + Gly-Gln [extracellular space] → ADP [cytosol] + Phosphate [cytosol] + H+ [cytosol] + Gly-Gln [cytosol]
   Genes: (AAT18_RS22050 and AAT18_RS21340) or AAT18_RS21345 or (AAT18_RS21370 and AAT18_RS21365) or (AAT18_RS21360 and AAT18_RS12470)

18. iron (III) dicitrate transport via ABC system
   H2O [cytosol] + ATP [cytosol] + 2 Citrate [extracellular space] + fe3 [extracellular space] → ADP [cytosol] + Phosphate [cytosol] + H+ [cytosol] + 2 Citrate [cytosol] + fe3 [cytosol]
   Genes: (AAT18_RS03110 and AAT18_RS16530) or AAT18_RS04945 or AAT18_RS23465

19. ATP phosphohydrolase (vitamin B12-importing), EC 3.6.3.33
   H2O [cytosol] + ATP [cytosol] + Vitamin B12r [extracellular space] → ADP [cytosol] + Phosphate [cytosol] + H+ [cytosol] + Vitamin B12r [cytosol]
   Genes: AAT18_RS20225 and AAT18_RS20230

20. cytosine transport in via proton symport
   H+ [extracellular space] + Cytosine [extracellular space] ⇌ H+ [cytosol] + Cytosine [cytosol]
   Genes: AAT18_RS03820 and AAT18_RS26165

21. D-galactonate transport via proton symport, reversible
   H+ [extracellular space] + D-Galactonate [extracellular space] ⇌ H+ [cytosol] + D-Galactonate [cytosol]
   Genes: AAT18_RS21625

22. monosaccharide-transporting ATPase, EC 3.6.3.17
   H2O [cytosol] + ATP [cytosol] + Thyminose [extracellular space] → ADP [cytosol] + Phosphate [cytosol] + H+ [cytosol] + Thyminose [cytosol]
   Genes: AAT18_RS09635 and AAT18_RS09640

23. Arsenate transporter
   Arsenate [cytosol] → Arsenate [extracellular space]
   Genes: AAT18_RS02710

24. Inorganic phosphate transporter, EC 2.A.20.-.-
   Phosphate [cytosol] + H+ [cytosol] → Phosphate [extracellular space] + H+ [extracellular space]
   Genes: AAT18_RS19070

25. ZN2t4
   Zn2+ [cytosol] + H+ [extracellular space] + K+ [extracellular space] ⇌ Zn2+ [extracellular space] + H+ [cytosol] + K+ [cytosol]
   Genes: AAT18_RS20440 and AAT18_RS17725

26. L-tryptophan transport in via proton symport, EC 2.A.3.1.-
   L-Tryptophan [extracellular space] + H+ [extracellular space] ⇌ L-Tryptophan [cytosol] + H+ [cytosol]
   Genes: AAT18_RS08330 and AAT18_RS26160

27. Gly-Try ABC transporters, EC 3.A.1.5.-
   H2O [cytosol] + ATP [cytosol] + Gly-Tyr [extracellular space] → ADP [cytosol] + Phosphate [cytosol] + H+ [cytosol] + Gly-Tyr [cytosol]
   Genes: (AAT18_RS22050 and AAT18_RS21340) or AAT18_RS21345 or (AAT18_RS21370 and AAT18_RS21365) or (AAT18_RS21360 and AAT18_RS12470)

28. Proton sodium antiport
   H+ [cytosol] + Na+ [extracellular space] ⇌ H+ [extracellular space] + Na+ [cytosol]
   Genes: (AAT18_RS11230 and AAT18_RS03215) or AAT18_RS06450 or AAT18_RS06450

29. cobalt transport in/out via permease (no H+)
   Co2+ [cytosol] ⇌ Co2+ [extracellular space]
   Genes: AAT18_RS08510 and AAT18_RS07620 and AAT18_RS23155

30. L-methionine S-oxide transport via ABC system
   H2O [cytosol] + ATP [cytosol] + L-Methionine S-oxide [extracellular space] → ADP [cytosol] + Phosphate [cytosol] + H+ [cytosol] + L-Methionine S-oxide [cytosol]
   Genes: AAT18_RS25795 and AAT18_RS25805

31. oligopeptide-transporting ATPase, EC 3.6.3.23, 3.A.1.5.-
   H2O [cytosol] + ATP [cytosol] + Ala-Leu [extracellular space] → ADP [cytosol] + Phosphate [cytosol] + H+ [cytosol] + Ala-Leu [cytosol]
   Genes: (AAT18_RS22050 and AAT18_RS21340) or AAT18_RS21345 or (AAT18_RS21370 and AAT18_RS21365) or (AAT18_RS21360 and AAT18_RS12470)

32. cadminum transport out via antiport
   H+ [extracellular space] + K+ [extracellular space] + Cd2+ [cytosol] ⇌ H+ [cytosol] + K+ [cytosol] + Cd2+ [extracellular space]
   Genes: AAT18_RS20440 and AAT18_RS17725

33. ethanolamine transport in/out via proton symport, EC 2.A.3.5.-
   H+ [extracellular space] + Aminoethanol [extracellular space] ⇌ H+ [cytosol] + Aminoethanol [cytosol]
   Genes: AAT18_RS18365

34. cysteate transport via ABC system
   H2O [cytosol] + ATP [cytosol] + L-Cysteate [extracellular space] → ADP [cytosol] + Phosphate [cytosol] + H+ [cytosol] + L-Cysteate [cytosol]
   Genes: AAT18_RS25350 and AAT18_RS02065 and AAT18_RS25340

35. glucose/mannose:H+ permease
   D-Glucose [extracellular space] + H+ [cytosol] + D-Mannose [cytosol] ⇌ D-Glucose [cytosol] + H+ [extracellular space] + D-Mannose [extracellular space]
   Genes: AAT18_RS12245 and AAT18_RS25365

36. oligopeptide-transporting ATPase, EC 3.6.3.23
   H2O [cytosol] + ATP [cytosol] + gly-asp-L [extracellular space] → ADP [cytosol] + Phosphate [cytosol] + H+ [cytosol] + gly-asp-L [cytosol]
   Genes: (AAT18_RS22050 and AAT18_RS21340) or AAT18_RS21345 or (AAT18_RS21370 and AAT18_RS21365) or (AAT18_RS21360 and AAT18_RS12470)

37. Fe(III)dicitrate-ABC transport, EC 3.6.3.34, 7.2.2.r
   H2O [cytosol] + ATP [cytosol] + Fe(III)dicitrate [extracellular space] → ADP [cytosol] + Phosphate [cytosol] + H+ [cytosol] + Fe(III)dicitrate [cytosol]
   Genes: AAT18_RS03110 and AAT18_RS04945 and AAT18_RS16530

38. nitrate transport in via proton symport
   H+ [extracellular space] + Nitrate [extracellular space] ⇌ H+ [cytosol] + Nitrate [cytosol]
   Genes: AAT18_RS16945

39. MOPS transport via ABC system
   H2O [cytosol] + ATP [cytosol] + MOPS [extracellular space] → ADP [cytosol] + Phosphate [cytosol] + H+ [cytosol] + MOPS [cytosol]
   Genes: AAT18_RS25350 and AAT18_RS02065 and AAT18_RS25340

40. Hypoxanthine ion-coupled transport
   H+ [extracellular space] + HYXN [extracellular space] ⇌ H+ [cytosol] + HYXN [cytosol]
   Genes: AAT18_RS06125

41. Dipeptide transport via ABC system (gly-pro-L), EC 3.A.1.5.-
   H2O [cytosol] + ATP [cytosol] + gly-pro-L [extracellular space] → ADP [cytosol] + Phosphate [cytosol] + H+ [cytosol] + gly-pro-L [cytosol]
   Genes: (AAT18_RS22050 and AAT18_RS21340) or AAT18_RS21345 or (AAT18_RS21370 and AAT18_RS21365) or (AAT18_RS21360 and AAT18_RS12470)

42. sulfate transport in via proton symport, EC 2.A.53.-.-
   Sulfate [extracellular space] + H+ [extracellular space] ⇌ Sulfate [cytosol] + H+ [cytosol]
   Genes: AAT18_RS14530 and AAT18_RS23805 and AAT18_RS15775 and AAT18_RS01220 and AAT18_RS16300

43. cytochrome-c oxidase (H+/e- = 2), EC 1.9.3.1
   0.5 O2 [cytosol] + 6 H+ [cytosol] + 2 Cytochrome c2+ [cytosol] ⇌ H2O [cytosol] + 4 H+ [extracellular space] + 2 Cytochrome c3+ [cytosol]
   Genes: AAT18_RS15525 and AAT18_RS26295 and AAT18_RS16520 and AAT18_RS15500 and AAT18_RS12540

44. D-ribose transport out via ABC system, EC 3.A.1.2.-
   H2O [cytosol] + ATP [cytosol] + D-Ribose [cytosol] → ADP [cytosol] + Phosphate [cytosol] + H+ [cytosol] + D-Ribose [extracellular space]
   Genes: AAT18_RS09635 and AAT18_RS09640

45. Gly-Leu ABC transporters, EC 3.A.1.5.-
   H2O [cytosol] + ATP [cytosol] + Gly-Leu [extracellular space] → ADP [cytosol] + Phosphate [cytosol] + H+ [cytosol] + Gly-Leu [cytosol]
   Genes: (AAT18_RS22050 and AAT18_RS21340) or AAT18_RS21345 or (AAT18_RS21370 and AAT18_RS21365) or (AAT18_RS21360 and AAT18_RS12470)

46. TYRt6, EC 2.A.3.1.-
   H+ [extracellular space] + L-Tyrosine [extracellular space] ⇌ H+ [cytosol] + L-Tyrosine [cytosol]
   Genes: AAT18_RS08330 and AAT18_RS26160

47. Biotin ABC transporter
   H2O [cytosol] + ATP [cytosol] + BIOT [extracellular space] → ADP [cytosol] + Phosphate [cytosol] + H+ [cytosol] + BIOT [cytosol]
   Genes: AAT18_RS11820

48. ABC-type manganese permease complex, EC 3.6.3.35, 3.A.1.15.-, 7.2.2.c
   H2O [cytosol] + ATP [cytosol] + Mn2+ [extracellular space] → ADP [cytosol] + Phosphate [cytosol] + Mn2+ [cytosol] + H+ [cytosol]
   Genes: AAT18_RS11660 and AAT18_RS11665 and AAT18_RS11655

49. O2 transport via diffusion
   O2 [extracellular space] ⇌ O2 [cytosol]

50. Vitamin ABC transport
   H2O [cytosol] + ATP [cytosol] + Vitamin B12 [extracellular space] → ADP [cytosol] + Phosphate [cytosol] + H+ [cytosol] + Vitamin B12 [cytosol]
   Genes: AAT18_RS20225 and AAT18_RS20230

51. choline transport via proton symport
   H+ [extracellular space] + Choline [extracellular space] ⇌ H+ [cytosol] + Choline [cytosol]
   Genes: AAT18_RS07040 and AAT18_RS00530

52. Dipeptide transport via ABC system (gly-glu)
   H2O [cytosol] + ATP [cytosol] + gly-glu-L [extracellular space] → ADP [cytosol] + Phosphate [cytosol] + H+ [cytosol] + gly-glu-L [cytosol]
   Genes: (AAT18_RS22050 and AAT18_RS21340) or AAT18_RS21345 or (AAT18_RS21370 and AAT18_RS21365) or (AAT18_RS21360 and AAT18_RS12470)

53. oligopeptide-transporting ATPase, EC 3.6.3.23, 3.A.1.5.-
   H2O [cytosol] + ATP [cytosol] + Ala-Gln [extracellular space] → ADP [cytosol] + Phosphate [cytosol] + H+ [cytosol] + Ala-Gln [cytosol]
   Genes: (AAT18_RS22050 and AAT18_RS21340) or AAT18_RS21345 or (AAT18_RS21370 and AAT18_RS21365) or (AAT18_RS21360 and AAT18_RS12470)

54. Uracil permease, EC 2.A.40.-.-
   H+ [extracellular space] + Uracil [extracellular space] ⇌ H+ [cytosol] + Uracil [cytosol]
   Genes: AAT18_RS11975

55. Dipeptide transport via ABC system (met-ala), EC 3.A.1.5.-
   H2O [cytosol] + ATP [cytosol] + met-L-ala-L [extracellular space] → ADP [cytosol] + Phosphate [cytosol] + H+ [cytosol] + met-L-ala-L [cytosol]
   Genes: (AAT18_RS22050 and AAT18_RS21340) or AAT18_RS21345 or (AAT18_RS21370 and AAT18_RS21365) or (AAT18_RS21360 and AAT18_RS12470)

56. Dipeptide transport via ABC system (gly-asn), EC 3.A.1.5.-
   H2O [cytosol] + ATP [cytosol] + gly-asn-L [extracellular space] → ADP [cytosol] + Phosphate [cytosol] + H+ [cytosol] + gly-asn-L [cytosol]
   Genes: (AAT18_RS22050 and AAT18_RS21340) or AAT18_RS21345 or (AAT18_RS21370 and AAT18_RS21365) or (AAT18_RS21360 and AAT18_RS12470)

57. oligopeptide-transporting ATPase, EC 3.6.3.23, 3.A.1.5.-
   H2O [cytosol] + ATP [cytosol] + Ala-His [extracellular space] → ADP [cytosol] + Phosphate [cytosol] + H+ [cytosol] + Ala-His [cytosol]
   Genes: (AAT18_RS22050 and AAT18_RS21340) or AAT18_RS21345 or (AAT18_RS21370 and AAT18_RS21365) or (AAT18_RS21360 and AAT18_RS12470)

58. PHEt6, EC 2.A.3.1.-
   L-Phenylalanine [extracellular space] + H+ [extracellular space] ⇌ L-Phenylalanine [cytosol] + H+ [cytosol]
   Genes: AAT18_RS08330 and AAT18_RS26160

59. CO2 transporter via diffusion
   CO2 [extracellular space] ⇌ CO2 [cytosol]

60. chlorideion transport out via diffusion
   Cl- [extracellular space] → Cl- [cytosol]

61. transport of 4-hydroxybenzyl alcohol [extraorganism-cytosol](passive)
   4-Hydroxy-benzylalcohol [cytosol] → 4-Hydroxy-benzylalcohol [extracellular space]

62. Copper transport via ABC system
   H2O [cytosol] + ATP [cytosol] + Cu2+ [extracellular space] → ADP [cytosol] + Phosphate [cytosol] + Cu2+ [cytosol] + H+ [cytosol]
   Genes: AAT18_RS05075 and AAT18_RS23195 and AAT18_RS12955 and AAT18_RS01865

63. Copper-transporting ATPase, EC 3.6.3.-, 3.6.3.4, 3.A.3.-.-
   H2O [cytosol] + ATP [cytosol] + Cu2+ [cytosol] → ADP [cytosol] + Phosphate [cytosol] + Cu2+ [extracellular space] + H+ [cytosol]
   Genes: AAT18_RS05075 and AAT18_RS23195 and AAT18_RS12955 and AAT18_RS01865

64. Mg2+-importing ATPase, EC 3.6.3.2, 7.2.2.m
   H2O [cytosol] + ATP [cytosol] + Mg [extracellular space] → ADP [cytosol] + Phosphate [cytosol] + H+ [cytosol] + Mg [cytosol]

65. magnesium transport in/out via permease (no H+), EC 1.A.35.-.-
   Mg [cytosol] ⇌ Mg [extracellular space]
   Genes: AAT18_RS08510 and AAT18_RS07620 and AAT18_RS23155

66. EX_pro_L_e
   L-Proline [cytosol] ⇌ L-Proline [extracellular space]
   Genes: AAT18_RS00380 and AAT18_RS01265 and AAT18_RS00400

67. L-proline transport in via proton symport
   H+ [extracellular space] + L-Proline [extracellular space] ⇌ H+ [cytosol] + L-Proline [cytosol]
   Genes: AAT18_RS00380 and AAT18_RS01265 and AAT18_RS00400

Subsystem: Transport